Pyruvate metabolism in Streptococcus suis BM407
Subsystem of 568814.3 (emmamglass/PATHGENN), a genome-scale metabolic model of Streptococcus suis BM407. It holds 8 reactions and 15 genes.
The model file names no subsystems; reactions are grouped by the subsystem or pathway that their identifiers have in BiGG, VMH, KEGG or MetaCyc, so a group may be only a fragment of its pathway.
The model names genes by KEGG entries, such as ssb:SSUBM407_1307. These are probably homologs, not this organism's own genes.

1. Glyoxalase Ii (rxn33079_c), EC 3.1.2.6
   (R)-S-Lactoylglutathione + H2O ⇌ GSH + D-Lactate + H+  (cytosol)
   Genes: ssb:SSUBM407_1307 or phx:KGNDJEFE_00345 or cno:NT01CX_1846 or erm:EYR00_07515 or dva:DAD186_09530

2. (R)-S-Lactoylglutathione methylglyoxal-lyase (isomerizing) (rxn38132_c), EC 4.4.1.5
   (R)-S-Lactoylglutathione ⇌ 2-Oxopropanal + GSH  (cytosol)
   Genes: ssi:SSU1175 or cohn:KCTCHS21_57290 or mey:TM49_03960 or ssb:SSUBM407_1525

3. Pyruvate Formate Lyase (rxn34258_c), EC 2.3.1.54
   CoA + Pyruvate ⇌ Acetyl-CoA + Formate  (cytosol)
   Genes: ssb:SSUBM407_0184 or ssb:SSUBM407_1164

4. Acetyl Adenylate:Coa Acetyltransferase (rxn33484_c), EC 6.2.1.1
   CoA + Acetyl adenylate ⇌ AMP + Acetyl-CoA + H+  (cytosol)
   Genes: llm:llmg_0627

5. Acylphosphatase (rxn34196_c), EC 3.6.1.7
   H2O + Acetylphosphate → Phosphate + Acetate + H+  (cytosol)
   Genes: ssb:SSUBM407_1598

6. ATP:acetate adenylyltransferase (rxn32413_c), EC 6.2.1.1
   ATP + Acetate → Acetyl adenylate + PPi  (cytosol)
   Genes: llm:llmg_0627

7. NTP:pyruvate O2-phosphotransferase (rxn01667_c), EC 2.7.1.40
   NTP + Pyruvate ⇌ NDP + Phosphoenolpyruvate + H+  (cytosol)
   Genes: ssb:SSUBM407_1319

8. Phosphoenolpyruvate Carboxylase (rxn32421_c), EC 4.1.1.31
   Phosphoenolpyruvate + H2O + CO2 ⇌ Phosphate + Oxaloacetate + H+  (cytosol)
   Genes: ssb:SSUBM407_0535